One subsystem of CC (cumbof/muODE), a genome-scale metabolic model of an organism or community that the file does not name: 6 reactions and 1 gene.

1. L-Glutamate 5-semialdehyde:NAD+ oxidoreductase, EC 1.2.1.88
   H2O + NAD + L-Glutamate5-semialdehyde => 2 H+ + NADH + L-Glutamate  (cytosol)
   Genes: CP102277_1_2266

2. (S)-1-pyrroline-5-carboxylate:NAD+ oxidoreductase, EC 1.2.1.88
   2 H2O + NAD + 1-Pyrroline-5-carboxylate => H+ + NADH + L-Glutamate  (cytosol)
   Genes: CP102277_1_2266

3. (S)-1-pyrroline-5-carboxylate:NADP+ oxidoreductase, EC 1.2.1.88
   2 H2O + NADP + 1-Pyrroline-5-carboxylate => H+ + L-Glutamate + NADPH  (cytosol)
   Genes: CP102277_1_2266

4. L-1-Pyrroline-3-hydroxy-5-carboxylate:NAD+ oxidoreductase, EC 1.2.1.88
   2 H2O + NAD + 3-Hydroxy-L-1-pyrroline-5-carboxylate <=> H+ + NADH + 4-Hydroxy-L-glutamate  (cytosol)
   Genes: CP102277_1_2266

5. L-1-Pyrroline-3-hydroxy-5-carboxylate:NADP+ oxidoreductase, EC 1.2.1.88
   2 H2O + NADP + 3-Hydroxy-L-1-pyrroline-5-carboxylate <=> H+ + NADPH + 4-Hydroxy-L-glutamate  (cytosol)
   Genes: CP102277_1_2266

6. L-erythro-4-Hydroxyglutamate:NAD+ oxidoreductase, EC 1.2.1.88
   2 H+ + NADH + 4-Hydroxy-L-glutamate <=> H2O + NAD + L-4-Hydroxyglutamatesemialdehyde  (cytosol)
   Genes: CP102277_1_2266

Subsystem: L-arginine degradation I (arginase pathway)